output_orthofinder_from_sf301 (PaulineGHG/aucomana): glycogen biosynthesis I (from ADP-D-Glucose)
Organism: an organism or community that the file does not name
4 reactions and 5 genes.

1. glucose-1-phosphate adenylyltransferase (GLUC1PADENYLTRANS-RXN)
   H+ + ATP + α-D-glucopyranose 1-phosphate => ADP-α-D-glucose + diphosphate  (cytosol)
   Genes: ECIAI1_3576

2. glycogen synthase (GLYCOGENSYN-RXN)
   ADP-α-D-glucose + a (1→4)-α-D-glucan <=> ADP + a (1→4)-α-D-glucan  (cytosol)
   Genes: ECIAI1_3575

3. 1,4-alpha-glucan branching enzyme (GLYCOGEN-BRANCH-RXN)
   a (1→4)-α-D-glucan => a glycogen  (cytosol)
   Genes: ECIAI1_3578

4. phosphoglucomutase (PHOSPHOGLUCMUT-RXN)
   α-D-glucopyranose 1-phosphate <=> D-glucopyranose 6-phosphate  (cytosol)
   Genes: (ECIAI1_0667) or (ECIAI1_3324)